One subsystem of Path2Models BMID000000141362, a genome-scale metabolic model of Lactobacillus buchneri (strain NRRL B-30929): 5 reactions and 7 genes.
The model assigns no subsystems; reactions are grouped by the KEGG pathway of their KEGG reaction, so a group may be only a fragment of its pathway. Arrows are two-way because the pipeline did not curate directions.

1. Acetyl-CoA:acetyl-CoA C-acetyltransferase, EC 2.3.1.16, 2.3.1.9
   CoA + acetoacetyl-CoA(4-) ⇌ 2 acetyl-CoA(4-)  (intracellular)
   Genes: Lbuc_2067 or Lbuc_2177

2. Indole-3-acetamide amidohydrolase, EC 3.5.1.4
   H2O + indole-3-acetamide ⇌ NH4(+) + indole-3-acetate  (intracellular)
   Genes: Lbuc_2132 or MetaCyc_GJNY_2209_MONOMER

3. 3-Indoleacetonitrile aminohydrolase, EC 3.5.5.1
   H(+) + indole-3-acetonitrile + 2 H2O ⇌ H(+) + NH4(+) + indole-3-acetate  (intracellular)
   Genes: MetaCyc_GJNY_2281_MONOMER

4. (S)-3-Hydroxybutanoyl-CoA:NAD+ oxidoreductase, EC 1.1.1.157, 1.1.1.211, 1.1.1.35
   H(+) + NADH(2-) + acetoacetyl-CoA(4-) ⇌ (S)-3-hydroxybutanoyl-CoA(4-) + NAD(+)  (intracellular)
   Genes: Lbuc_0118 or Lbuc_2291

5. R04293
   H2O + quinolinate(2-) ⇌ cis,cis-2-amino-3-(3-oxoprop-1-enyl)but-2-enedioate  (intracellular)

Subsystem: Tryptophan metabolism